A KEGG organism pathway
Organism: Salmonella enterica subsp. enterica serovar Typhimurium SL1344 (Prokaryotes > Bacteria > Enterobacteria > Salmonella)
Derived from the reference map by orthology, which does not show that the pathway is active here.

Interactions and regulation (reference wiring, genes placed by orthology):
* cheA activates cheY, cheB and SL1344_2283 [cheV] by phosphorylation.
* cheB activates and inhibits tcp group (tcp, tsr, cheM, trg, SL1344_3126 [mcp], SL1344_3189 [tar]) and aer by demethylation.
* aer activates the complex of cheW + cheA.
* tcp group activates the complex of cheW + cheA.
* cheY acts indirectly on the complex of fliN + fliM + fliG.
* The complex of fliN + fliM + fliG acts indirectly on the complex of motA + motB.
* cheR activates and inhibits tcp group and aer by methylation.
* cheZ inhibits cheY by dephosphorylation.
* fliN inhibits cheY by dephosphorylation.
* Maltose activates malE.
* malE activates cheM/SL1344_3189 [tar].
* cheM/SL1344_3189 [tar] activates the complex of cheW + cheA.
* D-Ribose activates rbsB.
* rbsB activates trg.
* trg activates the complex of cheW + cheA.
* D-Galactose activates mglB.
* mglB activates trg.
* Dipeptide activates dppA.
* Serine activates tsr.
* tsr activates the complex of cheW + cheA.
* L-Aspartate activates cheM/SL1344_3189 [tar].

Genes:
* SL1344_3126: methyl-accepting chemotaxis protein [K03406]
* tcp (SL1344_3542): methyl-accepting chemotaxis citrate transducer [K03406]
* tsr (SL1344_4464): methyl-accepting chemotaxis protein [K05874]
* cheM (SL1344_1854): methyl-accepting chemotaxis protein II [K05875]
* SL1344_3189: methyl-accepting chemotaxis protein II [K05875]
* trg (SL1344_1556): methyl-accepting chemotaxis protein III (mcp-iii) (ribose and galactose chemoreceptor protein) [K05876]
* aer (SL1344_3190): aerotaxis receptor protein [K03776]
* malE (SL1344_4166): periplasmic maltose-binding protein [K10108]
* rbsB (SL1344_3851): D-ribose-binding periplasmic protein [K10439]
* mglB (SL1344_2167): D-galactose-binding periplasmic protein precursor [K10540]
* dppA (SL1344_3596): periplasmic dipeptide transport protein precursor [K12368]
* cheA (SL1344_1856): chemotaxis protein CheA [K03407; EC 2.7.13.3]
* cheW (SL1344_1855): purine binding chemotaxis protein [K03408]
* cheY (SL1344_1851): chemotaxis protein CheY [K03413]
* cheZ (SL1344_1850): chemotaxis protein CheZ [K03414]
* cheB (SL1344_1852): Chemotaxis response regulator protein-glutamate methylesterase [K03412; EC 3.1.1.61, 3.5.1.44]
* SL1344_2283: hypothetical receptor/regulator protein [K03415]
* cheR (SL1344_1853): chemotaxis protein methyltransferase [K00575; EC 2.1.1.80]
* fliG (SL1344_1899): flagellar motor switch protein FliG [K02410]
* fliM (SL1344_1905): flagellar motor switch protein FliM [K02416]
* fliN (SL1344_1906): flagellar motor switch protein FliN [K02417]
* motA (SL1344_1858): motility protein A [K02556]
* motB (SL1344_1857): motility protein B [K02557]

The pathway described above: Bacterial chemotaxis - Salmonella enterica subsp. enterica serovar Typhimurium SL1344
KEGG pathway sey02030
Class: Cellular Processes > Cell motility

Chemotaxis is the process by which cells sense chemical gradients in their environment and then move towards more favorable conditions. In chemotaxis, events at the receptors control autophosphorylation of the CheA histidine kinase, and the phosphohistidine is the substrate for the response regulator CheY, which catalyzes the transfer of the phosphoryl group to a conserved aspartate. The resulting CheY-P can interact with the switch mechanism in the motor. This interaction causes a change in behavior, such as in direction or speed of rotation of flagella.
